One subsystem of 2_gapfilling_blastp (AuReMe/MeneVal), a genome-scale metabolic model of an organism or community that the file does not name: 3 reactions and 7 genes.

reaction | equation | compartment | EC | gene rule | PMID
(R)-3-Hydroxybutanoate:NAD+ oxidoreductase | (R)-3-hydroxybutanoate + NAD+ ⇌ acetoacetate + NADH + H+ | cytosol | - | c1187 | -
Succinyl-CoA:3-oxo-acid CoA-transferase | succinyl-CoA + acetoacetate ⇌ succinate + acetoacetyl-CoA | cytosol | - | (c2764) or (c2765) | -
Probable acetyl-CoA acetyltransferase | 2 acetyl-CoA ⇌ coenzyme A + acetoacetyl-CoA | cytosol | - | (c4792) or (c3441) or (c2887) or (c2767) | -

Subsystem: ketolysis